Path2Models BMID000000140313: Glycolysis / Gluconeogenesis
Organism: Streptomyces bingchenggensis (strain BCW-1)
48 reactions and 132 genes.
The model assigns no subsystems; reactions are grouped by the KEGG pathway of their KEGG reaction, so a group may be only a fragment of its pathway. Arrows are two-way because the pipeline did not curate directions.

1. D-fructose-1,6-bisphosphate D-glyceraldehyde-3-phosphate-lyase (glycerone-phosphate-forming), EC 4.1.2.13
   D-fructofuranose 1,6-bisphosphate(4-) <-> D-glyceraldehyde 3-phosphate + glycerone phosphate  (intracellular)
   Genes: SBI_00963 or SBI_01604 or SBI_05675 or MetaCyc_GHKA_429_MONOMER or MetaCyc_GHKA_2035_MONOMER or MetaCyc_GHKA_2156_MONOMER or MetaCyc_GHKA_5718_MONOMER
   KEGG R01068, R01070

2. D-glyceraldehyde-3-phosphate:NAD+ oxidoreductase (phosphorylating), EC 1.2.1.12, 1.2.1.13, 1.2.1.59
   H(+) + NADH(2-) + 3-phosphonato-D-glyceroyl phosphate(4-) <-> D-glyceraldehyde 3-phosphate + NAD(+) + phosphate  (intracellular)
   Genes: SBI_00042 or SBI_00942 or SBI_08029 or SBI_09132 or MetaCyc_GHKA_42_MONOMER or MetaCyc_GHKA_8108_MONOMER or MetaCyc_GHKA_9214_MONOMER
   KEGG R01061

3. D-glyceraldehyde-3-phosphate aldose-ketose-isomerase, EC 5.3.1.1
   glycerone phosphate <-> D-glyceraldehyde 3-phosphate  (intracellular)
   Genes: SBI_04328 or SBI_08031 or MetaCyc_GHKA_4352_MONOMER or MetaCyc_GHKA_8110_MONOMER
   KEGG R01015

4. D-glyceraldehyde-3-phosphate:NADP+ oxidoreductase (phosphorylating), EC 1.2.1.13, 1.2.1.59
   H(+) + 3-phosphonato-D-glyceroyl phosphate(4-) + NADPH <-> NADP(+) + D-glyceraldehyde 3-phosphate + phosphate  (intracellular)
   Genes: SBI_00042 or SBI_00942 or SBI_08029 or SBI_09132 or MetaCyc_GHKA_42_MONOMER or MetaCyc_GHKA_8108_MONOMER or MetaCyc_GHKA_9214_MONOMER
   KEGG R01063

5. D-glyceraldehyde-3-phosphate:ferredoxin oxidoreductase, EC 1.2.7.5, 1.2.7.6
   2 H(+) + 3-phospho-D-glycerate + 2 reduced ferredoxin <-> 2 oxidized ferredoxin + H2O + D-glyceraldehyde 3-phosphate  (intracellular)
   KEGG R07159

6. D-glyceraldehyde 3-phosphate:NADP+ oxidoreductase, EC 1.2.1.9
   H2O + NADP(+) + D-glyceraldehyde 3-phosphate <-> 2 H(+) + 3-phospho-D-glycerate + NADPH  (intracellular)
   Genes: MetaCyc_GHKA_42_MONOMER or MetaCyc_GHKA_8108_MONOMER or MetaCyc_GHKA_9214_MONOMER
   KEGG R01058

7. 2-Phospho-D-glycerate 2,3-phosphomutase, EC 5.4.2.1, 5.4.2.4
   3-phospho-D-glycerate <-> 2-phospho-D-glycerate  (intracellular)
   Genes: SBI_00078 or SBI_03998 or SBI_05003 or SBI_06882 or SBI_07140 or SBI_07389 or SBI_07508 or SBI_07624 or MetaCyc_GHKA_4021_MONOMER or MetaCyc_GHKA_5033_MONOMER or MetaCyc_GHKA_6120_MONOMER or MetaCyc_GHKA_7212_MONOMER or MetaCyc_GHKA_7586_MONOMER
   KEGG R01518

8. 2-phospho-D-glycerate hydro-lyase (phosphoenolpyruvate-forming), EC 4.2.1.11
   H2O + phosphoenolpyruvate <-> 2-phospho-D-glycerate  (intracellular)
   Genes: SBI_04562 or MetaCyc_GHKA_4591_MONOMER
   KEGG R00658

9. ATP:3-phospho-D-glycerate 1-phosphotransferase, EC 2.7.2.3
   3-phosphonato-D-glyceroyl phosphate(4-) + ADP <-> 3-phospho-D-glycerate + ATP  (intracellular)
   Genes: SBI_08030 or MetaCyc_GHKA_8109_MONOMER
   KEGG R01512

10. pyruvate:ferredoxin 2-oxidoreductase (CoA-acetylating), EC 1.2.7.-, 1.2.7.1
   H(+) + CO(2) + reduced ferredoxin + acetyl-CoA(4-) <-> CoA + oxidized ferredoxin + pyruvate  (intracellular)
   Genes: SBI_02985 or SBI_04616 or SBI_05430 or SBI_05431 or SBI_05432 or SBI_05443 or SBI_05444 or SBI_05445 or SBI_07474 or SBI_07787 or SBI_07790 or SBI_09038
   KEGG R01196

11. pyruvate:thiamin diphosphate acetaldehydetransferase (decarboxylating), EC 1.2.4.1, 2.2.1.6, 4.1.1.1
   H(+) + H(+) + pyruvate + Thiamine diphosphate <-> CO(2) + 2-Hydroxyethyl-ThPP  (intracellular)
   Genes: SBI_05430 or SBI_05431 or SBI_05443 or SBI_05444 or SBI_07474 or SBI_07787 or SBI_00397 or SBI_02714 or SBI_03556 or SBI_03557 or SBI_02985 or SBI_04616 or SBI_05432 or SBI_05445 or SBI_07790 or SBI_09038 or MetaCyc_GHKA_2996_MONOMER or MetaCyc_GHKA_7551_MONOMER
   KEGG R00014

12. R03270, EC 1.2.4.1
   H(+) + [Dihydrolipoyllysine-residue acetyltransferase] S-acetyldihydrolipoyllysine + Thiamine diphosphate <-> 2-Hydroxyethyl-ThPP + Enzyme N6-(lipoyl)lysine  (intracellular)
   Genes: SBI_05430 or SBI_05431 or SBI_05443 or SBI_05444 or SBI_07474 or SBI_07787 or SBI_02985 or SBI_04616 or SBI_05432 or SBI_05445 or SBI_07790 or SBI_09038
   KEGG R03270

13. enzyme N6-(dihydrolipoyl)lysine:NAD+ oxidoreductase, EC 1.8.1.4
   H(+) + NADH(2-) + Enzyme N6-(lipoyl)lysine <-> dihydrolipoylprotein + NAD(+)  (intracellular)
   Genes: SBI_02985 or SBI_04616 or SBI_07790 or SBI_09038 or SBI_03883 or SBI_06126 or SBI_06127 or SBI_07789 or SBI_05430 or SBI_05431 or SBI_05432 or SBI_05443 or SBI_05444 or SBI_05445 or SBI_07474 or SBI_07787
   KEGG R07618

14. acetyl-CoA:enzyme N6-(dihydrolipoyl)lysine S-acetyltransferase, EC 2.3.1.12
   dihydrolipoylprotein + acetyl-CoA(4-) <-> CoA + [Dihydrolipoyllysine-residue acetyltransferase] S-acetyldihydrolipoyllysine  (intracellular)
   Genes: SBI_05432 or SBI_05445 or SBI_02985 or SBI_04616 or SBI_05430 or SBI_05431 or SBI_05443 or SBI_05444 or SBI_07474 or SBI_07787 or SBI_07790 or SBI_09038
   KEGG R02569

15. ethanol:NAD+ oxidoreductase, EC 1.1.1.1, 1.1.1.6, 1.1.1.71, 1.1.1.78
   H(+) + NADH(2-) + acetaldehyde <-> ethanol + NAD(+)  (intracellular)
   Genes: SBI_06288 or SBI_07046 or SBI_07618 or SBI_09850
   KEGG R00754

16. Ethanol:NADP+ oxidoreductase, EC 1.1.1.1, 1.1.1.184, 1.1.1.191, 1.1.1.2, 1.1.1.21, 1.1.1.215, 1.1.1.263, 1.1.1.265, 1.1.1.283, 1.1.1.71, 1.1.1.72, 1.1.1.79, 1.1.1.91
   H(+) + NADPH + acetaldehyde <-> ethanol + NADP(+)  (intracellular)
   Genes: SBI_06288 or SBI_07046 or SBI_07618 or SBI_09850
   KEGG R00746

17. ethanol:cytochrome c oxidoreductase, EC 1.1.2.8
   2 H(+) + 2 ferrocytochrome c + acetaldehyde <-> 2 ferricytochrome c + ethanol  (intracellular)
   Genes: SBI_06288 or SBI_07046 or SBI_07618 or SBI_09850
   KEGG R05198

18. ethanol:cytochrome c oxidoreductase, EC 1.1.2.7
   2 H(+) + 2 a reduced cytochrome cL + acetaldehyde <-> ethanol + 2 Cytochrome cL  (intracellular)
   Genes: SBI_06288 or SBI_07046 or SBI_07618 or SBI_09850
   KEGG R09127

19. Acetaldehyde:NADP+ oxidoreductase, EC 1.2.1.3, 1.2.1.4, 1.2.1.5
   H2O + NADP(+) + acetaldehyde <-> 2 H(+) + acetate + NADPH  (intracellular)
   Genes: MetaCyc_GHKA_1535_MONOMER or MetaCyc_GHKA_9167_MONOMER
   KEGG R00711

20. Acetate:CoA ligase (AMP-forming), EC 6.2.1.1
   diphosphate(3-) + AMP + acetyl-CoA(4-) <-> CoA + acetate + ATP  (intracellular)
   Genes: SBI_00994 or SBI_02959 or SBI_05828 or MetaCyc_GHKA_5881_MONOMER or MetaCyc_GHKA_6539_MONOMER
   KEGG R00235

21. Acetate:CoA ligase (ADP-forming), EC 6.2.1.13
   CoA + acetate + ATP <-> acetyl-CoA(4-) + ADP + phosphate  (intracellular)
   Genes: SBI_00994 or SBI_02959 or SBI_05828 or MetaCyc_GHKA_5881_MONOMER or MetaCyc_GHKA_6539_MONOMER
   KEGG R00229

22. Acetaldehyde:NAD+ oxidoreductase, EC 1.17.1.4, 1.2.1.18, 1.2.1.19, 1.2.1.21, 1.2.1.22, 1.2.1.24, 1.2.1.28, 1.2.1.3, 1.2.1.31, 1.2.1.32, 1.2.1.36, 1.2.1.39, 1.2.1.41, 1.2.1.46, 1.2.1.47, 1.2.1.48, 1.2.1.5, 1.2.1.69, 1.2.1.8, 1.5.1.12
   H2O + acetaldehyde + NAD(+) <-> 2 H(+) + NADH(2-) + acetate  (intracellular)
   Genes: MetaCyc_GHKA_464_MONOMER or MetaCyc_GHKA_469_MONOMER or MetaCyc_GHKA_600_MONOMER or MetaCyc_GHKA_630_MONOMER or MetaCyc_GHKA_749_MONOMER or MetaCyc_GHKA_1427_MONOMER or MetaCyc_GHKA_1535_MONOMER or MetaCyc_GHKA_1549_MONOMER or MetaCyc_GHKA_1579_MONOMER or MetaCyc_GHKA_1944_MONOMER or MetaCyc_GHKA_2314_MONOMER or MetaCyc_GHKA_2724_MONOMER or MetaCyc_GHKA_3443_MONOMER or MetaCyc_GHKA_3455_MONOMER or MetaCyc_GHKA_4668_MONOMER or MetaCyc_GHKA_4669_MONOMER or MetaCyc_GHKA_5108_MONOMER or MetaCyc_GHKA_5955_MONOMER or MetaCyc_GHKA_6348_MONOMER or MetaCyc_GHKA_7285_MONOMER or MetaCyc_GHKA_7671_MONOMER or MetaCyc_GHKA_8203_MONOMER or MetaCyc_GHKA_8730_MONOMER or MetaCyc_GHKA_9167_MONOMER or MetaCyc_GHKA_9823_MONOMER
   KEGG R00710

23. (S)-Lactate:NAD+ oxidoreductase, EC 1.1.1.27
   H(+) + NADH(2-) + pyruvate <-> (S)-lactate + NAD(+)  (intracellular)
   KEGG R00703

24. GTP:oxaloacetate carboxy-lyase (adding GTP;phosphoenolpyruvate-forming), EC 4.1.1.32
   H(+) + oxaloacetate + GTP <-> CO(2) + GDP(2-) + phosphoenolpyruvate  (intracellular)
   Genes: SBI_04261 or SBI_04351 or MetaCyc_GHKA_4286_MONOMER or MetaCyc_GHKA_4376_MONOMER
   KEGG R00431

25. ITP:oxaloacetate carboxy-lyase (adding ITP; phosphoenolpyruvate-forming), EC 4.1.1.32, 4.1.1.49
   H(+) + CO(2) + phosphoenolpyruvate + IDP <-> ITP(3-) + oxaloacetate  (intracellular)
   Genes: SBI_04261 or SBI_04351
   KEGG R00726

26. ATP:oxaloacetate carboxy-lyase (transphosphorylating;phosphoenolpyruvate-forming), EC 4.1.1.49
   CO(2) + ADP + phosphoenolpyruvate <-> ATP + oxaloacetate  (intracellular)
   Genes: SBI_04261 or SBI_04351 or MetaCyc_GHKA_4286_MONOMER or MetaCyc_GHKA_4376_MONOMER
   KEGG R00341

27. ATP:pyruvate 2-O-phosphotransferase, EC 2.7.1.40
   pyruvate + ATP <-> H(+) + ADP + phosphoenolpyruvate  (intracellular)
   Genes: SBI_03734 or SBI_07970 or SBI_07115 or SBI_08089 or MetaCyc_GHKA_3756_MONOMER or MetaCyc_GHKA_8048_MONOMER
   KEGG R00200

28. ATP:D-fructose-6-phosphate 1-phosphotransferase, EC 2.7.1.11
   H(+) + D-fructofuranose 1,6-bisphosphate(4-) + ADP <-> ATP + beta-D-fructofuranose 6-phosphate(2-)  (intracellular)
   Genes: SBI_03731 or SBI_05228 or SBI_07843 or SBI_08890 or SBI_04163 or MetaCyc_GHKA_3753_MONOMER or MetaCyc_GHKA_5263_MONOMER or MetaCyc_GHKA_7921_MONOMER or MetaCyc_GHKA_8972_MONOMER
   KEGG R00756, R04779

29. D-Fructose-1,6-bisphosphate 1-phosphohydrolase, EC 3.1.3.11
   H2O + D-fructofuranose 1,6-bisphosphate(4-) <-> beta-D-fructofuranose 6-phosphate(2-) + phosphate  (intracellular)
   Genes: SBI_04163 or SBI_03731 or SBI_05228 or SBI_07843 or SBI_08890 or MetaCyc_GHKA_4041_MONOMER or MetaCyc_GHKA_4188_MONOMER
   KEGG R00762, R04780

30. alpha-D-Glucose 6-phosphate ketol-isomerase, EC 5.3.1.9
   beta-D-fructofuranose 6-phosphate(2-) <-> alpha-D-glucose 6-phosphate(2-)  (intracellular)
   Genes: SBI_00351 or SBI_00874 or SBI_08035 or MetaCyc_GHKA_352_MONOMER or MetaCyc_GHKA_875_MONOMER or MetaCyc_GHKA_8114_MONOMER
   KEGG R02740

31. Protein-N(pai)-phosphohistidine:sugar N(pai)-phosphotransferase, EC 2.7.1.69
   2 H(+) + alpha-D-glucose 6-phosphate(2-) + Protein histidine <-> D-glucopyranose + Protein N(pi)-phospho-L-histidine  (intracellular)
   Genes: SBI_01986
   KEGG R02738

32. Protein-N(pai)-phosphohistidine:sugar N(pai)-phosphotransferase, EC 2.7.1.69
   2 H(+) + arbutin 6-phosphate + Protein histidine <-> hydroquinone O-beta-D-glucopyranoside + Protein N(pi)-phospho-L-histidine  (intracellular)
   Genes: SBI_01986
   KEGG R05132

33. Protein-N(pai)-phosphohistidine:sugar N(pai)-phosphotransferase, EC 2.7.1.69
   2 H(+) + salicin-6-phosphate + Protein histidine <-> salicin + Protein N(pi)-phospho-L-histidine  (intracellular)
   Genes: SBI_01986
   KEGG R04394

34. alpha-D-Glucose 6-phosphate ketol-isomerase, EC 5.1.3.15, 5.3.1.9
   alpha-D-glucose 6-phosphate(2-) <-> beta-D-glucose 6-phosphate(2-)  (intracellular)
   Genes: SBI_00351 or SBI_00874 or SBI_08035
   KEGG R02739

35. D-glucose-6-phosphate aldose-ketose-isomerase, EC 5.3.1.9
   beta-D-fructofuranose 6-phosphate(2-) <-> beta-D-glucose 6-phosphate(2-)  (intracellular)
   Genes: SBI_00351 or SBI_00874 or SBI_08035 or MetaCyc_GHKA_352_MONOMER or MetaCyc_GHKA_875_MONOMER or MetaCyc_GHKA_8114_MONOMER
   KEGG R00771, R03321

36. ATP:beta-D-glucose 6-phosphotransferase, EC 2.7.1.1, 2.7.1.2
   H(+) + beta-D-glucose 6-phosphate(2-) + ADP <-> beta-D-glucose + ATP  (intracellular)
   Genes: SBI_02021 or SBI_02907 or SBI_04955 or SBI_07836 or SBI_09537 or SBI_04157 or MetaCyc_GHKA_7914_MONOMER
   KEGG R01600

37. D-glucose 1-epimerase, EC 5.1.3.3
   beta-D-glucose <-> alpha-D-glucose  (intracellular)
   Genes: SBI_07430
   KEGG R01602

38. ATP:alpha-D-glucose 6-phosphotransferase, EC 2.7.1.1, 2.7.1.2
   H(+) + alpha-D-glucose 6-phosphate(2-) + ADP <-> ATP + alpha-D-glucose  (intracellular)
   Genes: SBI_02021 or SBI_02907 or SBI_04955 or SBI_07836 or SBI_09537 or SBI_04157
   KEGG R01786

39. Polyphosphate:D-glucose 6-phosphotransferase, EC 2.7.1.63
   an oligophosphate + alpha-D-glucose <-> an oligophosphate + alpha-D-glucose 6-phosphate(2-)  (intracellular)
   Genes: SBI_04157 or SBI_02021 or SBI_02907 or SBI_04955 or SBI_07836 or SBI_09537
   KEGG R02189

40. Polyphosphate:D-glucose 6-phosphotransferase, EC 2.7.1.63
   beta-D-glucose + an oligophosphate <-> an oligophosphate + beta-D-glucose 6-phosphate(2-)  (intracellular)
   Genes: SBI_04157 or SBI_02021 or SBI_02907 or SBI_04955 or SBI_07836 or SBI_09537
   KEGG R02187

41. Arbutin 6-phosphate glucohydrolase, EC 3.2.1.86
   H2O + arbutin 6-phosphate <-> hydroquinone + beta-D-glucose 6-phosphate(2-)  (intracellular)
   Genes: SBI_02139 or SBI_07013 or SBI_07071 or MetaCyc_GHKA_2143_MONOMER
   KEGG R05133

42. Salicin 6-phosphate glucohydrolase, EC 3.2.1.86
   H2O + salicin-6-phosphate <-> salicyl alcohol + beta-D-glucose 6-phosphate(2-)  (intracellular)
   Genes: SBI_02139 or SBI_07013 or SBI_07071 or MetaCyc_GHKA_2143_MONOMER
   KEGG R05134

43. ADP:D-glucose 6-phosphotransferase, EC 2.7.1.147
   H(+) + AMP + beta-D-glucose 6-phosphate(2-) <-> beta-D-glucose + ADP  (intracellular)
   Genes: SBI_02021 or SBI_02907 or SBI_04157 or SBI_04955 or SBI_07836 or SBI_09537
   KEGG R09086

44. alpha-D-Glucose 6-phosphate phosphohydrolase, EC 3.1.3.9
   H2O + alpha-D-glucose 6-phosphate(2-) <-> phosphate + alpha-D-glucose  (intracellular)
   Genes: SBI_02021 or SBI_02907 or SBI_04157 or SBI_04955 or SBI_07836 or SBI_09537
   KEGG R01788

45. ADP:D-glucose 6-phosphotransferase, EC 2.7.1.147
   H(+) + AMP + alpha-D-glucose 6-phosphate(2-) <-> ADP + alpha-D-glucose  (intracellular)
   Genes: SBI_02021 or SBI_02907 or SBI_04157 or SBI_04955 or SBI_07836 or SBI_09537
   KEGG R09085

46. alpha-D-Glucose 1-phosphate 1,6-phosphomutase, EC 5.4.2.10, 5.4.2.2, 5.4.2.5, 5.4.2.6, 5.4.2.8
   alpha-D-glucose 6-phosphate(2-) <-> alpha-D-glucose 1-phosphate(2-)  (intracellular)
   Genes: MetaCyc_GHKA_4648_MONOMER
   KEGG R00959

47. ADP:D-fructose-6-phosphate 1-phosphotransferase, EC 2.7.1.146
   H(+) + AMP + D-fructofuranose 1,6-bisphosphate(4-) <-> ADP + beta-D-fructofuranose 6-phosphate(2-)  (intracellular)
   Genes: SBI_03731 or SBI_04163 or SBI_05228 or SBI_07843 or SBI_08890
   KEGG R05805, R09084

48. 3-phospho-D-glycerate 1,2-phosphomutase, EC 5.4.2.1, 5.4.2.4
   H(+) + 2,3-bisphosphonato-D-glycerate(5-) <-> 3-phosphonato-D-glyceroyl phosphate(4-)  (intracellular)
   Genes: MetaCyc_GHKA_5033_MONOMER
   KEGG R01662